Glutathione metabolism in Escherichia coli O157:H7 str. Sakai
Subsystem of AGORA 1.03 Escherichia coli O157:H7 str. Sakai, a genome-scale metabolic model of Escherichia coli O157:H7 str. Sakai. It holds 8 reactions and 14 genes.

1. (5-Glutamyl)-peptide:amino-acid 5-glutamyltransferase
   L-3-Cyanoalanine + L-glutamate(1-) + H+ <-> gamma-Glutamyl-beta-cyanoalanine + H2O  (cytosol)
   Genes: 386585.9.peg.4484

2. (5-Glutamyl)-peptide:amino-acid 5-glutamyltransferase
   L-3-Cyanoalanine + L-glutamate(1-) + 2 H+ -> gamma-Glutamyl-3-aminopropiononitrile + CO2 + H2O  (cytosol)
   Genes: 386585.9.peg.4484

3. Alanyl Aminopeptidase (Cys-Gly), EC 3.4.11.1, 3.4.11.2, 3.4.11.23
   L-cysteinylglycine + H2O -> L-cysteine + Glycine  (cytosol)
   Genes: (386585.9.peg.1021 and 386585.9.peg.1022) or 386585.9.peg.1137 or 386585.9.peg.271 or 386585.9.peg.3409 or 386585.9.peg.3540 or 386585.9.peg.366 or 386585.9.peg.5474 or 386585.9.peg.5527

4. Gamma-Glutamylcysteine Synthetase, EC 6.3.2.2
   ATP + L-cysteine + L-glutamate(1-) -> ADP + gamma-L-Glutamyl-L-cysteine + H+ + phosphate  (cytosol)
   Genes: 386585.9.peg.3706

5. Glutathione Synthetase, EC 6.3.2.3
   ATP + gamma-L-Glutamyl-L-cysteine + Glycine -> ADP + Reduced glutathione + H+ + phosphate  (cytosol)
   Genes: 386585.9.peg.3989

6. Glutathione Peroxidase
   2 Reduced glutathione + Hydrogen peroxide -> Oxidized glutathione + 2 H2O  (cytosol)
   Genes: 386585.9.peg.2531

7. glutathione disulfide reductase
   2 Reduced glutathione + NADP+ <-> Oxidized glutathione + H+ + NADPH  (cytosol)
   Genes: 386585.9.peg.4566

8. Gamma-glutamyltransferase
   L-cysteinylglycine + L-glutamate(1-) -> Reduced glutathione + H2O  (cytosol)
   Genes: 386585.9.peg.4484